One subsystem of AGORA 1.03 Vibrio parahaemolyticus RIMD 2210633, a genome-scale metabolic model of Vibrio parahaemolyticus RIMD 2210633: 17 reactions and 20 genes.

reaction | equation | compartment | EC | gene rule | PMID
L-Arogenate hydro-lyase | L-Arogenate + H+ → CO2 + H2O + L-phenylalanine | cytosol | 4.2.1.51, 4.2.1.91 | 223926.1.peg.3065 | -
L-Phenylalanine,tetrahydrobiopterin:oxygen oxidoreductase | O2 + L-phenylalanine + 5,6,7,8-tetrahydrobiopterin → 6,7-dihydrobiopterin + H2O + L-tyrosine | cytosol | - | g.421.peg.2678 | -
Phenylalanine Transaminase | 2-Oxoglutarate + L-phenylalanine ⇌ L-glutamate(1-) + keto-phenylpyruvate | cytosol | 2.6.1.1, 2.6.1.5, 2.6.1.57 | 223926.6.peg.1081 | -
Phenylpyruvate:Oxygen Oxidoreductase (Hydroxylating, Decarboxylating) | O2 + keto-phenylpyruvate → 2-Hydroxyphenylacetate + CO2 | cytosol | 1.13.11.27 | g.421.peg.335 or g.421.peg.335 | -
L-Phenylalanine, Tetrahydrobiopterin:Oxygen Oxidoreductase (4-Hydroxylating) | O2 + L-phenylalanine + 5,6,7,8-tetrahydrobiopterin → 4a-hydroxytetrahydrobiopterin + L-tyrosine | cytosol | - | g.421.peg.2678 | -
L-Phenylalanine Carboxy-Lyase | H+ + L-phenylalanine → CO2 + 2-phenylethanaminium | cytosol | 4.1.1.28, 4.1.1.53 | g.421.peg.1680 | -
3-deoxy-D-arabino-heptulosonate 7-phosphate synthetase | D-Erythrose 4-phosphate + H2O + Phosphoenolpyruvate → 2-Dehydro-3-deoxy-D-arabino-heptonate 7-phosphate + phosphate | cytosol | 2.5.1.54 | (g.421.peg.4585 or g.421.peg.3476 or g.421.peg.694) and unknown genes | -
3-dehydroquinate synthase | 2-Dehydro-3-deoxy-D-arabino-heptonate 7-phosphate → 3-Dehydroquinate + phosphate | cytosol | 4.2.3.4 | g.421.peg.1167 | -
3-dehydroquinate dehydratase, irreversible | 3-Dehydroquinate → 3-Dehydroshikimate + H2O | cytosol | 4.2.1.10 | g.421.peg.1259 | -
shikimate dehydrogenase | 3-Dehydroshikimate + H+ + NADPH ⇌ NADP+ + Shikimate | cytosol | 1.1.1.25, 1.1.1.282 | g.421.peg.2348 | -
shikimate kinase | ATP + Shikimate → ADP + H+ + Shikimate 5-phosphate | cytosol | 2.7.1.71 | 223926.1.peg.2745 | -
3-phosphoshikimate 1-carboxyvinyltransferase | Phosphoenolpyruvate + Shikimate 5-phosphate ⇌ 5-O-(1-Carboxyvinyl)-3-phosphoshikimate + phosphate | cytosol | 2.5.1.19 | 223926.1.peg.1020 | -
chorismate synthase | 5-O-(1-Carboxyvinyl)-3-phosphoshikimate → chorismate + phosphate | cytosol | 4.2.3.5 | 223926.1.peg.2202 | -
chorismate mutase | chorismate → Prephenate | cytosol | 5.4.99.5 | 223926.1.peg.547 or 223926.1.peg.555 | -
L-arogenate:2-oxoglutarate aminotransferase | L-Arogenate + Oxaloacetate ⇌ L-aspartate(1-) + Prephenate | cytosol | - | 223926.1.peg.1139 or 223926.1.peg.1900 or 223926.1.peg.4016 | -
prephenate dehydratase | H+ + Prephenate → CO2 + H2O + keto-phenylpyruvate | cytosol | 4.2.1.51, 4.2.1.91 | 223926.1.peg.3065 or 223926.1.peg.555 | -
2-oxopent-4-enoate hydratase | H2O + 2-Oxopent-4-enoate → 4-Hydroxy-2-oxopentanoate | cytosol | 4.2.1.80 | g.421.peg.2988 | -

Genes: 223926.1.peg.3065, 223926.1.peg.547, 223926.1.peg.555, 223926.1.peg.2202, g.421.peg.4585, g.421.peg.3476, g.421.peg.694, g.421.peg.1167, g.421.peg.1259, 223926.1.peg.1139, 223926.1.peg.1900, 223926.1.peg.4016, g.421.peg.2988, g.421.peg.2678, 223926.6.peg.1081, g.421.peg.1680, g.421.peg.335, 223926.1.peg.1020, g.421.peg.2348, 223926.1.peg.2745

Subsystem: Phenylalanine metabolism